A KEGG organism pathway
Organism: Lysinibacillus sp. SGAir0095 (Prokaryotes > Bacteria > Bacilli > Lysinibacillus)
Projected from a reference pathway through KEGG orthologs, so not all of it need apply to this organism.

## Reaction sequence 1
(1) Phosphatidate => CDP-diacylglycerol. CTP + Phosphatidate <=> Diphosphate + CDP-diacylglycerol (R01799, EC 2.7.7.41). Catalysed by phosphatidate cytidylyltransferase: C1N55_06410.
(2) CDP-diacylglycerol => Phosphatidylserine. CDP-diacylglycerol + L-Serine <=> CMP + Phosphatidylserine (R01800, EC 2.7.8.8). Catalysed by CDP-diacylglycerol---serine O-phosphatidyltransferase: pssA (C1N55_12600).
(3) Phosphatidylserine => Phosphatidylethanolamine. Phosphatidylserine <=> Phosphatidylethanolamine + CO2 (R02055, EC 4.1.1.65). Catalysed by phosphatidylserine decarboxylase: C1N55_12595.

## Further reactions
- 1,2-Diacyl-sn-glycerol => Phosphatidate. ATP + 1,2-Diacyl-sn-glycerol <=> ADP + Phosphatidate (R02240, EC 2.7.1.107). Catalysed by diacylglycerol kinase (ATP): C1N55_17755.
- sn-Glycero-3-phosphocholine => sn-Glycerol 3-phosphate + Choline. sn-Glycero-3-phosphocholine + H2O <=> Choline + sn-Glycerol 3-phosphate (R01030, EC 3.1.4.46). Catalysed by glycerophosphoryl diester phosphodiesterase: C1N55_05665, C1N55_19390, C1N55_11730, C1N55_01750.
- sn-Glycerol 3-phosphate <=> Glycerone phosphate. sn-Glycerol 3-phosphate + NAD+ <=> Glycerone phosphate + NADH + H+ (R00842, EC 1.1.1.94). Catalysed by glycerol-3-phosphate dehydrogenase (NAD(P)+): C1N55_08210.
- 1-Acyl-sn-glycerol 3-phosphate => Phosphatidate. Phosphatidate + CoA <=> 1-Acyl-sn-glycerol 3-phosphate + Acyl-CoA (R02241, EC 2.3.1.51). Catalysed by 1-acyl-sn-glycerol-3-phosphate acyltransferase: C1N55_18760.
- sn-Glycerol 1-phosphate => Heptaprenylglyceryl phosphate. sn-Glycerol 1-phosphate + all-trans-Heptaprenyl diphosphate <=> Heptaprenylglyceryl phosphate + Diphosphate (R12699, EC 2.5.1.-). Catalysed by heptaprenylglyceryl phosphate synthase: C1N55_17795.
- Heptaprenylglycerol => Diacetylheptaprenylglycerol. Heptaprenylglycerol + 2 Acetyl-CoA <=> Diacetylheptaprenylglycerol + 2 CoA (R12701, EC 2.3.1.-). Catalysed by heptaprenylglycerol acetyltransferase: C1N55_16335.
- sn-Glycerol 3-phosphate <=> Glycerone phosphate. sn-Glycerol 3-phosphate + NADP+ <=> Glycerone phosphate + NADPH + H+ (R00844, EC 1.1.1.94). Catalysed by glycerol-3-phosphate dehydrogenase (NAD(P)+): C1N55_08210.
- sn-Glycerol 3-phosphate <=> Glycerone phosphate. sn-Glycerol 3-phosphate + FAD <=> Glycerone phosphate + FADH2 (R00848, EC 1.1.5.3). Catalysed by glycerol-3-phosphate dehydrogenase: C1N55_07475.
- sn-Glycerol 3-phosphate => CDP-glycerol. CTP + sn-Glycerol 3-phosphate <=> Diphosphate + CDP-glycerol (R00856, EC 2.7.7.39). Catalysed by glycerol-3-phosphate cytidylyltransferase: tagD (C1N55_04715).
- sn-Glycerol 3-phosphate => 1-Acyl-sn-glycerol 3-phosphate. Acyl phosphate + sn-Glycerol 3-phosphate <=> 1-Acyl-sn-glycerol 3-phosphate + Orthophosphate (R12241, EC 2.3.1.275). Catalysed by acyl phosphate:glycerol-3-phosphate acyltransferase: C1N55_13285, C1N55_10380, C1N55_01485.
- sn-Glycero-3-phosphoethanolamine => Ethanolamine + sn-Glycerol 3-phosphate. sn-Glycero-3-phosphoethanolamine + H2O <=> Ethanolamine + sn-Glycerol 3-phosphate (R01470, EC 3.1.4.46). Catalysed by glycerophosphoryl diester phosphodiesterase: C1N55_05665, C1N55_19390, C1N55_11730, C1N55_01750.
- CDP-diacylglycerol => Phosphatidylglycerophosphate. CDP-diacylglycerol + sn-Glycerol 3-phosphate <=> CMP + Phosphatidylglycerophosphate (R01801, EC 2.7.8.5). Catalysed by CDP-diacylglycerol---glycerol-3-phosphate 3-phosphatidyltransferase: pgsA (C1N55_06605).
- Phosphatidylglycerol => Cardiolipin. 2 Phosphatidylglycerol <=> Cardiolipin + Glycerol (R07390, EC 2.7.8.-). Catalysed by cardiolipin synthase A/B: cls (C1N55_18515).

## Other genes on the map
- C1N55_14490: alpha/beta hydrolase [K01048; EC 3.1.1.5]

The pathway described above: Glycerophospholipid metabolism - Lysinibacillus sp. SGAir0095
KEGG pathway lyg00564
Class: Metabolism > Lipid metabolism

## Modules complete in this genome
- Phosphatidylethanolamine (PE) biosynthesis, PA => PS => PE (M00093)
